One subsystem of AGORA2 Streptococcus pneumoniae NP112, a genome-scale metabolic model of Streptococcus pneumoniae NP112, version 2.01: 5 reactions and 5 genes.

1. Hydroxymethylglutaryl CoA synthase, EC 2.3.3.10
   CoA + H+ + Hydroxymethylglutaryl-CoA <-> Acetoacetyl-CoA + Acetyl-CoA + H2O  (cytosol)
   Genes: SPAR141_RS10915

2. Mevalonate Kinase (ATP) Cytosol
   ATP + (R)-mevalonate -> (R)-5-phosphonatomevalonate(3-) + ADP + H+  (cytosol)
   Genes: SPAR141_RS04715

3. Phosphomevalonate Kinase, Cytosol
   (R)-5-phosphonatomevalonate(3-) + ATP -> (R)-5-Diphosphomevalonate + ADP  (cytosol)
   Genes: SPAR141_RS04725

4. Diphosphomevalonate Decarboxylase, Cytosol
   (R)-5-Diphosphomevalonate + ATP -> ADP + CO2 + Isopentenyl diphosphate + phosphate  (cytosol)
   Genes: SPAR141_RS04720

5. Isopentenyl-Diphosphate D-Isomerase, EC 5.3.3.2
   Isopentenyl diphosphate <-> Dimethylallyl diphosphate  (cytosol)
   Genes: SPAR141_RS04730

Genes: SPAR141_RS04720, SPAR141_RS10915, SPAR141_RS04730, SPAR141_RS04715, SPAR141_RS04725

Subsystem: Squalene and cholesterol synthesis